Caprolactam degradation - Bradyrhizobium sp. BF49
KEGG pathway brad00930
Organism: Bradyrhizobium sp. BF49 (Prokaryotes > Bacteria > Alphaproteobacteria > Bradyrhizobium)
Projected from a reference pathway through KEGG orthologs, so not all of it need apply to this organism.
Class: Metabolism > Xenobiotics biodegradation and metabolism

Reactions
  epsilon-Caprolactone => 6-Hydroxyhexanoic acid. epsilon-Caprolactone + H2O <=> 6-Hydroxyhexanoic acid (R03751, EC 3.1.1.17). Catalysed by gluconolactonase: BF49_1312, BF49_1373, BF49_1736, BF49_1865, BF49_1874, BF49_4948, BF49_5226.
  5-Carboxy-2-pentenoyl-CoA => (3S)-3-Hydroxyadipyl-CoA. 5-Carboxy-2-pentenoyl-CoA + H2O <=> (3S)-3-Hydroxyadipyl-CoA (R06942, EC 4.2.1.17). Catalysed by enoyl-CoA hydratase: BF49_1656; 3-hydroxyacyl-CoA dehydrogenase / enoyl-CoA hydratase / 3-hydroxybutyryl-CoA epimerase: BF49_2373, BF49_3997.
  (3S)-3-Hydroxyadipyl-CoA => 3-Oxoadipyl-CoA. (3S)-3-Hydroxyadipyl-CoA + NAD+ <=> 3-Oxoadipyl-CoA + NADH + H+ (R06941, EC 1.1.1.35). Catalysed by 3-hydroxyacyl-CoA dehydrogenase / enoyl-CoA hydratase / 3-hydroxybutyryl-CoA epimerase: BF49_2373, BF49_3997.
  Cyclohexyl isocyanide => N-Cyclohexylformamide. N-Cyclohexylformamide <=> Cyclohexyl isocyanide + H2O (R05771, EC 4.2.1.103). Catalysed by cyclohexyl-isocyanide hydratase: BF49_0765.

Other genes on the map
  BF49_4573: Esterase
